One subsystem of Lactobacillus paracasei subsp. paracasei Lpp22 (Tjmoutinho/Lactobacillus), a genome-scale metabolic model of Lacticaseibacillus paracasei subsp. paracasei Lpp22: 16 reactions and 18 genes.
The model file names no subsystems; reactions are grouped by the subsystem or pathway that their identifiers have in BiGG, VMH, KEGG or MetaCyc, so a group may be only a fragment of its pathway.

1. beta-D-Glucose:NAD+ 1-oxoreductase, EC 1.1.1.118, 1.1.1.47
   NAD + beta-D-Glucose ⇌ NADH + H+ + Gluconolactone  (cytosol)
   Genes: 1256221_._3_._peg_._1859 or 1256221_._3_._peg_._1859

2. beta-D-Glucose:NADP+ 1-oxoreductase, EC 1.1.1.119, 1.1.1.47
   NADP + beta-D-Glucose ⇌ NADPH + H+ + Gluconolactone  (cytosol)
   Genes: 1256221_._3_._peg_._1859 or 1256221_._3_._peg_._1859

3. ATP:D-ribose 5-phosphotransferase, EC 2.7.1.15
   ATP + D-Ribose ⇌ ADP + H+ + ribose-5-phosphate  (cytosol)
   Genes: 1256221_._3_._peg_._203

4. ATP:D-ribose-5-phosphate diphosphotransferase, EC 2.7.6.1
   ATP + ribose-5-phosphate ⇌ AMP + H+ + PRPP  (cytosol)
   Genes: 1256221_._3_._peg_._1798 or 1256221_._3_._peg_._2779

5. D-Ribose 1,5-phosphomutase, EC 5.4.2.2, 5.4.2.7
   Ribose 1-phosphate ⇌ ribose-5-phosphate  (cytosol)
   Genes: 1256221_._3_._peg_._3 or 1256221_._3_._peg_._1909

6. ATP:2-dehydro-3-deoxy-D-gluconate 6-phosphotransferase, EC 2.7.1.178, 2.7.1.45
   ATP + 2-keto-3-deoxygluconate ⇌ ADP + H+ + 2-Keto-3-deoxy-6-phosphogluconate  (cytosol)
   Genes: 1256221_._3_._peg_._1662 or 1256221_._3_._peg_._2417

7. ATP:(R)-glycerate 2-phosphotransferase, EC 2.7.1.-, 2.7.1.165, 2.7.1.31
   ATP + Glycerate ⇌ ADP + H+ + 2-Phospho-D-glycerate  (cytosol)
   Genes: 1256221_._3_._peg_._1554

8. 2-Deoxy-D-ribose 1-phosphate 1,5-phosphomutase, EC 5.4.2.7
   deoxyribose-1-phosphate ⇌ deoxyribose-5-phosphate  (cytosol)
   Genes: 1256221_._3_._peg_._3

9. 2-deoxy-D-ribose-5-phosphate acetaldehyde-lyase (D-glyceraldehyde-3-phosphate-forming), EC 4.1.2.4
   deoxyribose-5-phosphate ⇌ Acetaldehyde + Glyceraldehyde3-phosphate  (cytosol)
   Genes: 1256221_._3_._peg_._4 or 1256221_._3_._peg_._564

10. Deoxyribokinase, EC 2.7.1.15
   ADP + H+ + deoxyribose-5-phosphate ⇌ ATP + Thyminose  (cytosol)
   Genes: 1256221_._3_._peg_._203

11. ATP:D-Gluconate 6-phosphotransferase, EC 2.7.1.12
   ATP + GLCN ⇌ ADP + H+ + 6-Phospho-D-gluconate  (cytosol)
   Genes: 1256221_._3_._peg_._2450 or 1256221_._3_._peg_._2450

12. 6-Phospho-D-gluconate:NADP+ 2-oxidoreductase (decarboxylating), EC 1.1.1.351, 1.1.1.44
   NADP + 6-Phospho-D-gluconate → NADPH + CO2 + D-Ribulose5-phosphate  (cytosol)
   Genes: 1256221_._3_._peg_._1516 or 1256221_._3_._peg_._2449

13. D-Ribulose-5-phosphate 3-epimerase, EC 5.1.3.1
   D-Ribulose5-phosphate ⇌ D-Xylulose5-phosphate  (cytosol)
   Genes: 1256221_._3_._peg_._1130

14. D-Xylulose 5-phosphate D-glyceraldehyde-3-phosphate-lyase (adding phosphate; acetyl-phosphate-forming), EC 4.1.2.22, 4.1.2.9
   Phosphate + D-Xylulose5-phosphate → H2O + Glyceraldehyde3-phosphate + Acetylphosphate  (cytosol)
   Genes: 1256221_._3_._peg_._1316

15. beta-D-Glucose-6-phosphate:NADP+ 1-oxoreductase, EC 1.1.1.49
   NADP + beta-D-Glucose 6-phosphate ⇌ NADPH + H+ + 6-phospho-D-glucono-1-5-lactone  (cytosol)
   Genes: 1256221_._3_._peg_._2053

16. 6-Phospho-D-glucono-1,5-lactone lactonohydrolase, EC 3.1.1.31
   H2O + 6-phospho-D-glucono-1-5-lactone → H+ + 6-Phospho-D-gluconate  (cytosol)
   Genes: 1256221_._3_._peg_._1870

Genes: 1256221_._3_._peg_._1859, 1256221_._3_._peg_._203, 1256221_._3_._peg_._1662, 1256221_._3_._peg_._2417, 1256221_._3_._peg_._1130, 1256221_._3_._peg_._1554, 1256221_._3_._peg_._1870, 1256221_._3_._peg_._3, 1256221_._3_._peg_._4, 1256221_._3_._peg_._564, 1256221_._3_._peg_._1798, 1256221_._3_._peg_._2779, 1256221_._3_._peg_._1516, 1256221_._3_._peg_._2449, 1256221_._3_._peg_._1316, 1256221_._3_._peg_._2450, 1256221_._3_._peg_._2053, 1256221_._3_._peg_._1909

Subsystem: Pentose phosphate pathway